Organism: Homo sapiens
Category: Metabolite Pathway / Drug Action

Pathway: Gadoteric acid Drug Metabolism Action Pathway (SMP0144333, PW146001)